Cardiolipin Biosynthesis CL(i-13:0/18:2(9Z,11Z)/i-19:0/22:0) (SMP0242221)

Organism: Homo sapiens
Category: Metabolite Pathway / Metabolic

Description:
Cardiolipin (CL) is an important component of the inner mitochondrial membrane where it constitutes about 20% of the total lipid composition. It is essential for the optimal function of numerous enzymes that are involved in mitochondrial energy metabolism (Wikipedia). Cardiolipin biosynthesis occurs mainly in the mitochondria, but there also exists an alternative synthesis route for CDP-diacylglycerol that takes place in the endoplasmic reticulum. This second route may supplement this pathway. All membrane-localized enzymes are coloured dark green in the image. First, dihydroxyacetone phosphate (or glycerone phosphate) from glycolysis is used by the cytosolic enzyme glycerol-3-phosphate dehydrogenase [NAD(+)] to synthesize sn-glycerol 3-phosphate. Second, the mitochondrial outer membrane enzyme glycerol-3-phosphate acyltransferase esterifies an acyl-group to the sn-1 position of sn-glycerol 3-phosphate to form 1-acyl-sn-glycerol 3-phosphate (lysophosphatidic acid or LPA). Third, the enzyme 1-acyl-sn-glycerol-3-phosphate acyltransferase converts LPA into phosphatidic acid (PA or 1,2-diacyl-sn-glycerol 3-phosphate) by esterifying an acyl-group to the sn-2 position of the glycerol backbone. PA is then transferred to the inner mitochondrial membrane to continue cardiolipin synthesis. Fourth, magnesium-dependent phosphatidate cytidylyltransferase catalyzes the conversion of PA into CDP-diacylglycerol. Fifth, CDP-diacylglycerol--glycerol-3-phosphate 3-phosphatidyltransferase synthesizes phosphatidylglycerophosphate (PGP). Sixth, phosphatidylglycerophosphatase and protein-tyrosine phosphatase dephosphorylates PGP to form phosphatidylglycerol (PG). Last, cardiolipin synthase catalyzes the synthesis of cardiolipin by transferring a phosphatidyl group from a second CDP-diacylglycerol to PG. It requires a divalent metal cation cofactor.

Reactions among these elements:
1. Dihydroxyacetone phosphate + NADH => Glycerol 3-phosphate + NAD; catalysed by Glycerol-3-phosphate dehydrogenase [NAD(+)], cytoplasmic (GPD1)
2. Isotridecanoyl-CoA + Glycerol 3-phosphate => Coenzyme A + LysoPA(i-13:0/0:0); catalysed by Glycerol-3-phosphate acyltransferase (GPAM)
3. LysoPA(i-13:0/0:0) + (9Z,11Z)-Octadecadienoyl-CoA => PA(i-13:0/18:2(9Z,11Z)) + Coenzyme A; catalysed by 1-Acyl-sn-glycerol-3-phosphate acyltransferase epsilon (AGPAT5)
4. Cytidine triphosphate + PA(i-13:0/18:2(9Z,11Z)) => Pyrophosphate + CDP-DG(i-13:0/18:2(9Z,11Z)); catalysed by Phosphatidate cytidylyltransferase 2 (CDS2)
5. CDP-DG(i-13:0/18:2(9Z,11Z)) + Glycerol 3-phosphate => PGP(i-13:0/18:2(9Z,11Z)) + Cytidine monophosphate; catalysed by CDP-diacylglycerol--glycerol-3-phosphate 3-phosphatidyltransferase, mitochondrial (PGS1)

Proteins:
Glycerol-3-phosphate dehydrogenase [NAD(+)], cytoplasmic (GPD1, P21695); 1-Acyl-sn-glycerol-3-phosphate acyltransferase epsilon (AGPAT5, Q9NUQ2); Phosphatidate cytidylyltransferase 2 (CDS2, O95674); CDP-diacylglycerol--glycerol-3-phosphate 3-phosphatidyltransferase, mitochondrial (PGS1, Q32NB8); Phosphatidylglycerophosphatase and protein-tyrosine phosphatase 1 (PTPMT1, Q8WUK0); Cardiolipin synthase (CRLS1, Q9UJA2); Glycerol-3-phosphate acyltransferase

Genes in the diagram:
GPAM

Metabolites:
(9Z,11Z)-Octadecadienoyl-CoA; CDP-DG(i-13:0/18:2(9Z,11Z)); Coenzyme A; Cytidine monophosphate; Cytidine triphosphate; Dihydroxyacetone phosphate; Glycerol 3-phosphate; Hydrogen Ion; Isotridecanoyl-CoA; LysoPA(i-13:0/0:0); NAD; NADH; PA(i-13:0/18:2(9Z,11Z)); PG(16:0/16:0); PGP(i-13:0/18:2(9Z,11Z)); Phosphate; Pyrophosphate; Water

References:
PMID 16678169, PMID 21173190, PMID 22409430, PMID 18238778, PMID 16460752, PMID 24549054, PMID 7772607, PMID 14702039, PMID 17974005